m9-EX_glyc_e:5.0-deletion_Ar1Context_Model (extrevaro/e-merlin): Glycerophospholipid metabolism
Organism: Escherichia coli str. K-12 substr. MG1655
150 reactions and 19 genes.
The model file names no subsystems; reactions are grouped by the subsystem or pathway that their identifiers have in BiGG, VMH, KEGG or MetaCyc, so a group may be only a fragment of its pathway.

- Acetol cytosol + H+ + NADH -> (R)-Propane-1,2-diol + NAD+ in the cytosol. Aldose reductase (acetol), encoded by gldA.
- Dodecanoly-phosphate (n-C12:0) + H2O -> Dodecanoate (n-C12:0) + 2 H+ + Phosphate in the cytosol. Acylphosphatase (C12:0), encoded by yccX.
- H2O + Tetradecanoyl-phosphate (n-C14:0) -> 2 H+ + Phosphate + Tetradecanoate (n-C14:0) in the cytosol. Acylphosphatase (C14:0), encoded by yccX.
- H2O + Tetradecanoyl-phosphate (n-C14:1) -> 2 H+ + Phosphate + Tetradecenoate (n-C14:1) in the cytosol. Acylphosphatase (C14:1), encoded by yccX.
- H2O + Hexadecanoyl-phosphate (n-C16:0) -> 2 H+ + Hexadecanoate (n-C16:0) + Phosphate in the cytosol. Acylphosphatase (C16:0), encoded by yccX.
- H2O + Hexadecanoyl-phosphate (n-C16:1) -> 2 H+ + Hexadecenoate (n-C16:1) + Phosphate in the cytosol. Acylphosphatase (C16:1), encoded by yccX.
- Octadecanoyl-phosphate (n-C18:0) + H2O -> 2 H+ + Phosphate + Octadecanoate (n-C18:0) in the cytosol. Acylphosphatase (C18:0), encoded by yccX.
- Octadecanoyl-phosphate (n-C18:1) + H2O -> Octadecenoate (n-C18:1) + 2 H+ + Phosphate in the cytosol. Acylphosphatase (C18:1), encoded by yccX.
- Sn-Glycero-3-phosphocholine + H2O -> Choline C5H14NO + Glycerol 3-phosphate + H+ in the cytosol. Glycerophosphodiester phosphodiesterase (Glycerophosphocholine) (EC 3.1.4.2, 3.1.4.46), encoded by ugpQ.
- Dodecanoly-phosphate (n-C12:0) + Glycerol 3-phosphate -> 1-dodecanoyl-sn-glycerol 3-phosphate + H+ + Phosphate in the cytosol. Acyl-phosphate:glycerol-3-phosphate acyltransferase (C12:0), encoded by plsY.
- Glycerol 3-phosphate + Tetradecanoyl-phosphate (n-C14:0) -> 1-tetradecanoyl-sn-glycerol 3-phosphate + H+ + Phosphate in the cytosol. Acyl-phosphate:glycerol-3-phosphate acyltransferase (C14:0), encoded by plsY.
- Glycerol 3-phosphate + Tetradecanoyl-phosphate (n-C14:1) -> 1-tetradec-7-enoyl-sn-glycerol 3-phosphate + H+ + Phosphate in the cytosol. Acyl-phosphate:glycerol-3-phosphate acyltransferase (C14:1), encoded by plsY.
- Glycerol 3-phosphate + Hexadecanoyl-phosphate (n-C16:0) -> 1-hexadecanoyl-sn-glycerol 3-phosphate + H+ + Phosphate in the cytosol. Acyl-phosphate:glycerol-3-phosphate acyltransferase (C16:0), encoded by plsY.
- 1-hexadecanoyl-sn-glycerol 3-phosphate + Palmitoyl-ACP (n-C16:0ACP) -> Acyl carrier protein + 1,2-dihexadecanoyl-sn-glycerol 3-phosphate in the cytosol. 1-hexadecanoyl-sn-glycerol 3-phosphate O-acyltransferase (n-C16:0) (EC 2.3.1.51), encoded by plsC.
- CTP C9H12N3O14P3 + H+ + 1,2-dihexadecanoyl-sn-glycerol 3-phosphate -> CDP-1,2-dihexadecanoylglycerol + Diphosphate in the cytosol. CDP-diacylglycerol synthetase (n-C16:0) (EC 2.7.7.41), encoded by cdsA.
- CDP-1,2-dihexadecanoylglycerol + Glycerol 3-phosphate -> CMP C9H12N3O8P + H+ + Phosphatidylglycerophosphate (dihexadecanoyl, n-C16:0) in the cytosol. Phosphatidylglycerol synthase (n-C16:0) (EC 2.7.8.5), encoded by pgsA.
- H2O + Phosphatidylglycerophosphate (dihexadecanoyl, n-C16:0) -> Phosphatidylglycerol (dihexadecanoyl, n-C16:0) + Phosphate in the cytosol. Phosphatidylglycerol phosphate phosphatase (n-C16:0) (EC 3.1.3.27), encoded by pgpA or pgpB.
- 2-Acyl-sn-glycero-3-phosphoethanolamine (n-C16:0) + Phosphatidylglycerol (dihexadecanoyl, n-C16:0) -> Acyl phosphatidylglycerol (n-C16:0) + Sn-Glycero-3-phosphoethanolamine in the cytosol. Lysophospholipase L2 (acyltransferase, 2-acyl-glycerophosphoethanolamine, n-C16:0), encoded by pldB.
- Sn-Glycero-3-phosphoethanolamine + H2O -> Glycerol 3-phosphate + Ethanolamine + H+ in the cytosol. Glycerophosphodiester phosphodiesterase (Glycerophosphoethanolamine) (EC 3.1.4.2, 3.1.4.46), encoded by ugpQ.
- Glycerol 3-phosphate + Hexadecanoyl-phosphate (n-C16:1) -> 1-hexadec-9-enoyl-sn-glycerol 3-phosphate + H+ + Phosphate in the cytosol. Acyl-phosphate:glycerol-3-phosphate acyltransferase (C16:1), encoded by plsY.
- 1-hexadec-9-enoyl-sn-glycerol 3-phosphate + Cis-hexadec-9-enoyl-[acyl-carrier protein] (n-C16:1) -> Acyl carrier protein + 1,2-dihexadec-9-enoyl-sn-glycerol 3-phosphate in the cytosol. 1-hexadec-7-enoyl-sn-glycerol 3-phosphate O-acyltransferase (n-C16:1) (EC 2.3.1.51), encoded by plsC.
- CTP C9H12N3O14P3 + H+ + 1,2-dihexadec-9-enoyl-sn-glycerol 3-phosphate -> CDP-1,2-dihexadec-9-enoylglycerol + Diphosphate in the cytosol. CDP-diacylglycerol synthetase (n-C16:1) (EC 2.7.7.41), encoded by cdsA.
- CDP-1,2-dihexadec-9-enoylglycerol + Glycerol 3-phosphate -> CMP C9H12N3O8P + H+ + Phosphatidylglycerophosphate (dihexadec-9-enoyl, n-C16:1) in the cytosol. Phosphatidylglycerol synthase (n-C16:1) (EC 2.7.8.5), encoded by pgsA.
- H2O + Phosphatidylglycerophosphate (dihexadec-9-enoyl, n-C16:1) -> Phosphatidylglycerol (dihexadec-9-enoyl, n-C16:1) + Phosphate in the cytosol. Phosphatidylglycerol phosphate phosphatase (n-C16:1) (EC 3.1.3.27), encoded by pgpA or pgpB.
- 2 S-Adenosyl-L-methionine + Phosphatidylglycerol (dihexadec-9-enoyl, n-C16:1) -> 2 S-Adenosyl-L-homocysteine + Cyclopropane phosphatidylglycerol (dihexadec-9,10-cyclo-anoyl, n-C16:0 cyclo) + 2 H+ in the cytosol. Cyclopropane fatty acid synthase (Phosphatidylglycerol, n-C16:0) (EC 2.1.1.79), encoded by cfa.
- 2-Acyl-sn-glycero-3-phosphoethanolamine (n-C16:1) + Phosphatidylglycerol (dihexadec-9-enoyl, n-C16:1) -> Acyl phosphatidylglycerol (n-C16:1) + Sn-Glycero-3-phosphoethanolamine in the cytosol. Lysophospholipase L2 (acyltransferase, 2-acyl-glycerophosphoethanolamine, n-C16:1), encoded by pldB.
- 2-Acyl-sn-glycero-3-phosphoglycerol (n-C16:1) + Phosphatidylglycerol (dihexadec-9-enoyl, n-C16:1) -> Acyl phosphatidylglycerol (n-C16:1) + Glycerophosphoglycerol in the cytosol. Lysophospholipase L2 (acyltransferase, 2-acyl-glycerophosphoglycerol, n-C16:1), encoded by pldB.
- Glycerophosphoglycerol + H2O -> Glycerol + Glycerol 3-phosphate + H+ in the cytosol. Glycerophosphodiester phosphodiesterase (Glycerophosphoglycerol) (EC 3.1.4.46), encoded by ugpQ.
- Glycerol 3-phosphate + Octadecanoyl-phosphate (n-C18:0) -> 1-octadecanoyl-sn-glycerol 3-phosphate + H+ + Phosphate in the cytosol. Acyl-phosphate:glycerol-3-phosphate acyltransferase (C18:0), encoded by plsY.
- Glycerol 3-phosphate + Octadecanoyl-phosphate (n-C18:1) -> 1-octadec-11-enoyl-sn-glycerol 3-phosphate + H+ + Phosphate in the cytosol. Acyl-phosphate:glycerol-3-phosphate acyltransferase (C18:1), encoded by plsY.
- 1-octadec-11-enoyl-sn-glycerol 3-phosphate + Cis-octadec-11-enoyl-[acyl-carrier protein] (n-C18:1) -> Acyl carrier protein + 1,2-dioctadec-11-enoyl-sn-glycerol 3-phosphate in the cytosol. 1-octadec-7-enoyl-sn-glycerol 3-phosphate O-acyltransferase (n-C18:1) (EC 2.3.1.51), encoded by plsC.
- CTP C9H12N3O14P3 + H+ + 1,2-dioctadec-11-enoyl-sn-glycerol 3-phosphate -> CDP-1,2-dioctadec-11-enoylglycerol + Diphosphate in the cytosol. CDP-diacylglycerol synthetase (n-C18:1) (EC 2.7.7.41), encoded by cdsA.
- CDP-1,2-dioctadec-11-enoylglycerol + Glycerol 3-phosphate -> CMP C9H12N3O8P + H+ + Phosphatidylglycerophosphate (dioctadec-11-enoyl, n-C18:1) in the cytosol. Phosphatidylglycerol synthase (n-C18:1) (EC 2.7.8.5), encoded by pgsA.
- H2O + Phosphatidylglycerophosphate (dioctadec-11-enoyl, n-C18:1) -> Phosphatidylglycerol (dioctadec-11-enoyl, n-C18:1) + Phosphate in the cytosol. Phosphatidylglycerol phosphate phosphatase (n-C18:1) (EC 3.1.3.27), encoded by pgpA or pgpB.
- 2 S-Adenosyl-L-methionine + Phosphatidylglycerol (dioctadec-11-enoyl, n-C18:1) -> 2 S-Adenosyl-L-homocysteine + Cyclopropane phosphatidylglycerol (dioctadec-11,12-cyclo-anoyl, n-C18:0 cyclo) + 2 H+ in the cytosol. Cyclopropane fatty acid synthase (Phosphatidylglycerol, n-C18:0) (EC 2.1.1.79), encoded by cfa.
- 2-Acyl-sn-glycero-3-phosphoethanolamine (n-C18:1) + Phosphatidylglycerol (dioctadec-11-enoyl, n-C18:1) -> Acyl phosphatidylglycerol (n-C18:1) + Sn-Glycero-3-phosphoethanolamine in the cytosol. Lysophospholipase L2 (acyltransferase, 2-acyl-glycerophosphoethanolamine, n-C18:1), encoded by pldB.
- 2-Acyl-sn-glycero-3-phosphoglycerol (n-C18:1) + Phosphatidylglycerol (dioctadec-11-enoyl, n-C18:1) -> Acyl phosphatidylglycerol (n-C18:1) + Glycerophosphoglycerol in the cytosol. Lysophospholipase L2 (acyltransferase, 2-acyl-glycerophosphoglycerol, n-C18:1), encoded by pldB.
- CDP-1,2-dioctadec-11-enoylglycerol + L-Serine -> CMP C9H12N3O8P + H+ + Phosphatidylserine (dioctadec-11-enoyl, n-C18:1) in the cytosol. Phosphatidylserine syntase (n-C18:1) (EC 2.7.8.8), encoded by pssA.
- H+ + Phosphatidylserine (dioctadec-11-enoyl, n-C18:1) -> CO2 + Phosphatidylethanolamine (dioctadec-11-enoyl, n-C18:1) in the cytosol. Phosphatidylserine decarboxylase (n-C18:1) (EC 4.1.1.65), encoded by psd.
- 2 S-Adenosyl-L-methionine + Phosphatidylethanolamine (dioctadec-11-enoyl, n-C18:1) -> 2 S-Adenosyl-L-homocysteine + Cyclopropane phosphatidylethanolamine (dioctadec-11,12-cyclo-anoyl, n-C18:0 cyclo) + 2 H+ in the cytosol. Cyclopropane fatty acid synthase (Phosphatidylethanolamine, n-C18:0) (EC 2.1.1.79), encoded by cfa.
- H2O + 1,2-dioctadec-11-enoyl-sn-glycerol 3-phosphate -> 1,2-Diacyl-sn-glycerol (dioctadec-11-enoyl, n-C18:1) + Phosphate in the cytosol. Phosphatidate phosphatase (n-C18:1), encoded by pgpB.
- Glycerol 3-phosphate + Palmitoyl-ACP (n-C16:0ACP) -> 1-hexadecanoyl-sn-glycerol 3-phosphate + Acyl carrier protein in the cytosol. Glycerol-3-phosphate acyltransferase (C16:0) (EC 2.3.1.15), encoded by acpP and plsB.
- Glycerol 3-phosphate + Cis-hexadec-9-enoyl-[acyl-carrier protein] (n-C16:1) -> 1-hexadec-9-enoyl-sn-glycerol 3-phosphate + Acyl carrier protein in the cytosol. Glycerol-3-phosphate acyltransferase (C16:1) (EC 2.3.1.15), encoded by acpP and plsB.
- Glycerol 3-phosphate + Cis-octadec-11-enoyl-[acyl-carrier protein] (n-C18:1) -> 1-octadec-11-enoyl-sn-glycerol 3-phosphate + Acyl carrier protein in the cytosol. Glycerol-3-phosphate acyltransferase (C18:1) (EC 2.3.1.15), encoded by acpP and plsB.
- CDP-1,2-didodecanoylglycerol + Glycerol 3-phosphate -> CMP C9H12N3O8P + H+ + Phosphatidylglycerophosphate (didodecanoyl, n-C12:0) in the cytosol. Phosphatidylglycerol synthase (n-C12:0) (EC 2.7.8.5), encoded by pgsA.
- H2O + Phosphatidylglycerophosphate (didodecanoyl, n-C12:0) -> Phosphatidylglycerol (didodecanoyl, n-C12:0) + Phosphate in the cytosol. Phosphatidylglycerol phosphate phosphatase (n-C14:0) (EC 3.1.3.27), encoded by pgpA or pgpB.
- 2-Acyl-sn-glycero-3-phosphoethanolamine (n-C12:0) + Phosphatidylglycerol (didodecanoyl, n-C12:0) -> Acyl phosphatidylglycerol (n-C12:0) + Sn-Glycero-3-phosphoethanolamine in the cytosol. Lysophospholipase L2 (acyltransferase, 2-acyl-glycerophosphoethanolamine, n-C12:0), encoded by pldB.
- 2-Acyl-sn-glycero-3-phosphoglycerol (n-C12:0) + Phosphatidylglycerol (didodecanoyl, n-C12:0) -> Acyl phosphatidylglycerol (n-C12:0) + Glycerophosphoglycerol in the cytosol. Lysophospholipase L2 (acyltransferase, 2-acyl-glycerophosphoglycerol, n-C12:0), encoded by pldB.
- CDP-1,2-ditetradecanoylglycerol + Glycerol 3-phosphate -> CMP C9H12N3O8P + H+ + Phosphatidylglycerophosphate (ditetradecanoyl, n-C14:0) in the cytosol. Phosphatidylglycerol synthase (n-C14:0), encoded by pgsA.
- H2O + Phosphatidylglycerophosphate (ditetradecanoyl, n-C14:0) -> Phosphatidylglycerol (ditetradecanoyl, n-C14:0) + Phosphate in the cytosol. Phosphatidylglycerol phosphate phosphatase (n-C14:0), encoded by pgpA or pgpB.
- 2-Acyl-sn-glycero-3-phosphoethanolamine (n-C14:0) + Phosphatidylglycerol (ditetradecanoyl, n-C14:0) -> Acyl phosphatidylglycerol (n-C14:0) + Sn-Glycero-3-phosphoethanolamine in the cytosol. Lysophospholipase L2 (acyltransferase, 2-acyl-glycerophosphoethanolamine, n-C14:0), encoded by pldB.
- 2-Acyl-sn-glycero-3-phosphoglycerol (n-C14:0) + Phosphatidylglycerol (ditetradecanoyl, n-C14:0) -> Acyl phosphatidylglycerol (n-C14:0) + Glycerophosphoglycerol in the cytosol. Lysophospholipase L2 (acyltransferase, 2-acyl-glycerophosphoglycerol, n-C14:0), encoded by pldB.
- CDP-1,2-ditetradec-7-enoylglycerol + Glycerol 3-phosphate -> CMP C9H12N3O8P + H+ + Phosphatidylglycerophosphate (ditetradec-7-enoyl, n-C14:1) in the cytosol. Phosphatidylglycerol synthase (n-C14:1), encoded by pgsA.
- H2O + Phosphatidylglycerophosphate (ditetradec-7-enoyl, n-C14:1) -> Phosphatidylglycerol (ditetradec-7-enoyl, n-C14:1) + Phosphate in the cytosol. Phosphatidylglycerol phosphate phosphatase (n-C14:1), encoded by pgpA or pgpB.
- 2-Acyl-sn-glycero-3-phosphoethanolamine (n-C14:1) + Phosphatidylglycerol (ditetradec-7-enoyl, n-C14:1) -> Acyl phosphatidylglycerol (n-C14:1) + Sn-Glycero-3-phosphoethanolamine in the cytosol. Lysophospholipase L2 (acyltransferase, 2-acyl-glycerophosphoethanolamine, n-C14:1), encoded by pldB.
- 2-Acyl-sn-glycero-3-phosphoglycerol (n-C14:1) + Phosphatidylglycerol (ditetradec-7-enoyl, n-C14:1) -> Acyl phosphatidylglycerol (n-C14:1) + Glycerophosphoglycerol in the cytosol. Lysophospholipase L2 (acyltransferase, 2-acyl-glycerophosphoglycerol, n-C14:1), encoded by pldB.
- CDP-1,2-dioctadecanoylglycerol + Glycerol 3-phosphate -> CMP C9H12N3O8P + H+ + Phosphatidylglycerophosphate (dioctadecanoyl, n-C18:0) in the cytosol. Phosphatidylglycerol synthase (n-C18:0) (EC 2.7.8.5), encoded by pgsA.
- H2O + Phosphatidylglycerophosphate (dioctadecanoyl, n-C18:0) -> Phosphatidylglycerol (dioctadecanoyl, n-C18:0) + Phosphate in the cytosol. Phosphatidylglycerol phosphate phosphatase (n-C18:0) (EC 3.1.3.27), encoded by pgpA or pgpB.
- 2-Acyl-sn-glycero-3-phosphoethanolamine (n-C18:0) + Phosphatidylglycerol (dioctadecanoyl, n-C18:0) -> Acyl phosphatidylglycerol (n-C18:0) + Sn-Glycero-3-phosphoethanolamine in the cytosol. Lysophospholipase L2 (acyltransferase, 2-acyl-glycerophosphoethanolamine, n-C18:0), encoded by pldB.
- 2-Acyl-sn-glycero-3-phosphoglycerol (n-C18:0) + Phosphatidylglycerol (dioctadecanoyl, n-C18:0) -> Acyl phosphatidylglycerol (n-C18:0) + Glycerophosphoglycerol in the cytosol. Lysophospholipase L2 (acyltransferase, 2-acyl-glycerophosphoglycerol, n-C18:0), encoded by pldB.
- CDP-1,2-dihexadec-9-enoylglycerol + L-Serine -> CMP C9H12N3O8P + H+ + Phosphatidylserine (dihexadec-9-enoyl, n-C16:1) in the cytosol. Phosphatidylserine syntase (n-C16:1) (EC 2.7.8.8), encoded by pssA.
- H+ + Phosphatidylserine (dihexadec-9-enoyl, n-C16:1) -> CO2 + Phosphatidylethanolamine (dihexadec-9enoyl, n-C16:1) in the cytosol. Phosphatidylserine decarboxylase (n-C16:1) (EC 4.1.1.65), encoded by psd.
- 2 S-Adenosyl-L-methionine + Phosphatidylethanolamine (dihexadec-9enoyl, n-C16:1) -> 2 S-Adenosyl-L-homocysteine + Cyclopropane phosphatidylethanolamine (dihexadec-9,10-cyclo-anoyl, n-C16:0 cyclo) + 2 H+ in the cytosol. Cyclopropane fatty acid synthase (Phosphatidylethanolamine, n-C16:0) (EC 2.1.1.79), encoded by cfa.
- H2O + 1,2-dihexadec-9-enoyl-sn-glycerol 3-phosphate -> 1,2-Diacyl-sn-glycerol (dihexadec-9-enoyl, n-C16:1) + Phosphate in the cytosol. Phosphatidate phosphatase (n-C16:1), encoded by pgpB.
- 2-Acyl-sn-glycero-3-phosphoglycerol (n-C16:0) + Phosphatidylglycerol (dihexadecanoyl, n-C16:0) -> Acyl phosphatidylglycerol (n-C16:0) + Glycerophosphoglycerol in the cytosol. Lysophospholipase L2 (acyltransferase, 2-acyl-glycerophosphoglycerol, n-C16:0), encoded by pldB.
- CDP-1,2-dihexadecanoylglycerol + L-Serine -> CMP C9H12N3O8P + H+ + Phosphatidylserine (dihexadecanoyl, n-C16:0) in the cytosol. Phosphatidylserine syntase (n-C16:0) (EC 2.7.8.8), encoded by pssA.
- H+ + Phosphatidylserine (dihexadecanoyl, n-C16:0) -> CO2 + Phosphatidylethanolamine (dihexadecanoyl, n-C16:0) in the cytosol. Phosphatidylserine decarboxylase (n-C16:0) (EC 4.1.1.65), encoded by psd.
- H2O + 1,2-dihexadecanoyl-sn-glycerol 3-phosphate -> 1,2-Diacyl-sn-glycerol (dihexadecanoyl, n-C16:0) + Phosphate in the cytosol. Phosphatidate phosphatase (n-C16:0) (EC 3.1.3.4), encoded by pgpB.
- H2O + Sn-Glycero-3-phosphocholine -> Choline C5H14NO + Glycerol 3-phosphate + H+ in the periplasm. Glycerophosphodiester phosphodiesterase (Glycerophosphocholine) (EC 3.1.4.2, 3.1.4.46), encoded by glpQ.
- Glycerophosphoserine + H2O -> Glycerol 3-phosphate + H+ + L-Serine in the cytosol. Glycerophosphodiester phosphodiesterase (Glycerophosphoserine) (EC 3.1.4.46), encoded by ugpQ.
- CDP-1,2-didodecanoylglycerol + L-Serine -> CMP C9H12N3O8P + H+ + Phosphatidylserine (didodecanoyl, n-C12:0) in the cytosol. Phosphatidylserine syntase (n-C12:0) (EC 2.7.8.8), encoded by pssA.
- H+ + Phosphatidylserine (didodecanoyl, n-C12:0) -> CO2 + Phosphatidylethanolamine (didodecanoyl, n-C12:0) in the cytosol. Phosphatidylserine decarboxylase (n-C12:0) (EC 4.1.1.65), encoded by psd.
- CDP-1,2-ditetradecanoylglycerol + L-Serine -> CMP C9H12N3O8P + H+ + Phosphatidylserine (ditetradecanoyl, n-C14:0) in the cytosol. Phosphatidylserine syntase (n-C14:0), encoded by pssA.
- H+ + Phosphatidylserine (ditetradecanoyl, n-C14:0) -> CO2 + Phosphatidylethanolamine (ditetradecanoyl, n-C14:0) in the cytosol. Phosphatidylserine decarboxylase (n-C14:0), encoded by psd.
- CDP-1,2-ditetradec-7-enoylglycerol + L-Serine -> CMP C9H12N3O8P + H+ + Phosphatidylserine (ditetradec-7-enoyl, n-C14:1) in the cytosol. Phosphatidylserine syntase (n-C14:1), encoded by pssA.
- H+ + Phosphatidylserine (ditetradec-7-enoyl, n-C14:1) -> CO2 + Phosphatidylethanolamine (ditetradec-7-enoyl, n-C14:1) in the cytosol. Phosphatidylserine decarboxylase (n-C14:1), encoded by psd.
- CDP-1,2-dioctadecanoylglycerol + L-Serine -> CMP C9H12N3O8P + H+ + Phosphatidylserine (dioctadecanoyl, n-C18:0) in the cytosol. Phosphatidylserine syntase (n-C18:0) (EC 2.7.8.8), encoded by pssA.
- H+ + Phosphatidylserine (dioctadecanoyl, n-C18:0) -> CO2 + Phosphatidylethanolamine (dioctadecanoyl, n-C18:0) in the cytosol. Phosphatidylserine decarboxylase (n-C18:0) (EC 4.1.1.65), encoded by psd.
- H2O + Glycerophosphoserine -> Glycerol 3-phosphate + H+ + L-Serine in the periplasm. Glycerophosphodiester phosphodiesterase (Glycerophosphoserine) (EC 3.1.4.46), encoded by glpQ.
- Sn-Glycero-3-phospho-1-inositol + H2O -> Glycerol 3-phosphate + H+ + Myo-Inositol in the cytosol. Glycerophosphodiester phosphodiesterase (Glycerophosphoinositol) (EC 3.1.4.44), encoded by ugpQ.
- H2O + Sn-Glycero-3-phospho-1-inositol -> Glycerol 3-phosphate + H+ + Myo-Inositol in the periplasm. Glycerophosphodiester phosphodiesterase (Glycerophosphoinositol) (EC 3.1.4.44), encoded by glpQ.
- 1-dodecanoyl-sn-glycerol 3-phosphate + H2O -> Dodecanoate (n-C12:0) + Glycerol 3-phosphate + H+ in the periplasm. Lysophospholipase L1 (2-acylglycerophosphotidate, n-C12:0) (periplasm) (EC 3.1.1.5), encoded by tesA.
- 1-tetradecanoyl-sn-glycerol 3-phosphate + H2O -> Glycerol 3-phosphate + H+ + Tetradecanoate (n-C14:0) in the periplasm. Lysophospholipase L1 (2-acylglycerophosphotidate, n-C14:0) (periplasm) (EC 3.1.1.5), encoded by tesA.
- 1-tetradec-7-enoyl-sn-glycerol 3-phosphate + H2O -> Glycerol 3-phosphate + H+ + Tetradecenoate (n-C14:1) in the periplasm. Lysophospholipase L1 (2-acylglycerophosphotidate, n-C14:1) (periplasm) (EC 3.1.1.5), encoded by tesA.
- 1-hexadecanoyl-sn-glycerol 3-phosphate + H2O -> Glycerol 3-phosphate + H+ + Hexadecanoate (n-C16:0) in the periplasm. Lysophospholipase L1 (2-acylglycerophosphotidate, n-C16:0) (periplasm) (EC 3.1.1.5), encoded by tesA.
- 1-hexadec-9-enoyl-sn-glycerol 3-phosphate + H2O -> Glycerol 3-phosphate + H+ + Hexadecenoate (n-C16:1) in the periplasm. Lysophospholipase L1 (2-acylglycerophosphotidate, n-C16:1) (periplasm), encoded by tesA.
- 1-octadecanoyl-sn-glycerol 3-phosphate + H2O -> Glycerol 3-phosphate + H+ + Octadecanoate (n-C18:0) in the periplasm. Lysophospholipase L1 (2-acylglycerophosphotidate, n-C18:0) (periplasm) (EC 3.1.1.5), encoded by tesA.
- 1-octadec-11-enoyl-sn-glycerol 3-phosphate + H2O -> Glycerol 3-phosphate + H+ + Octadecenoate (n-C18:1) in the periplasm. Lysophospholipase L1 (2-acylglycerophosphotidate, n-C18:1) (periplasm), encoded by tesA.
- 1-Acyl-sn-glycero-3-phosphoethanolamine (n-C12:0) + H2O -> Dodecanoate (n-C12:0) + H+ + Sn-Glycero-3-phosphoethanolamine in the periplasm. Lysophospholipase L1 (2-acylglycerophosphoethanolamine, n-C12:0) (periplasm), encoded by tesA.
- H2O + Sn-Glycero-3-phosphoethanolamine -> Glycerol 3-phosphate + H+ + Ethanolamine in the periplasm. Glycerophosphodiester phosphodiesterase (Glycerophosphoethanolamine) (EC 3.1.4.2, 3.1.4.46), encoded by glpQ.
- 1-Acyl-sn-glycero-3-phosphoethanolamine (n-C14:0) + H2O -> H+ + Sn-Glycero-3-phosphoethanolamine + Tetradecanoate (n-C14:0) in the periplasm. Lysophospholipase L1 (2-acylglycerophosphoethanolamine, n-C14:0) (periplasm), encoded by tesA.
- 1-Acyl-sn-glycero-3-phosphoethanolamine (n-C14:1) + H2O -> H+ + Sn-Glycero-3-phosphoethanolamine + Tetradecenoate (n-C14:1) in the periplasm. Lysophospholipase L1 (2-acylglycerophosphoethanolamine, n-C14:1) (periplasm), encoded by tesA.
- 1-Acyl-sn-glycero-3-phosphoethanolamine (n-C16:0) + H2O -> H+ + Hexadecanoate (n-C16:0) + Sn-Glycero-3-phosphoethanolamine in the periplasm. Lysophospholipase L1 (2-acylglycerophosphoethanolamine, n-C16:0) (periplasm), encoded by tesA.
- 1-Acyl-sn-glycero-3-phosphoethanolamine (n-C16:1) + H2O -> H+ + Hexadecenoate (n-C16:1) + Sn-Glycero-3-phosphoethanolamine in the periplasm. Lysophospholipase L1 (2-acylglycerophosphoethanolamine, n-C16:1) (periplasm), encoded by tesA.
- 1-Acyl-sn-glycero-3-phosphoethanolamine (n-C18:0) + H2O -> H+ + Octadecanoate (n-C18:0) + Sn-Glycero-3-phosphoethanolamine in the periplasm. Lysophospholipase L1 (2-acylglycerophosphoethanolamine, n-C18:0) (periplasm), encoded by tesA.
- 1-Acyl-sn-glycero-3-phosphoethanolamine (n-C18:1) + H2O -> H+ + Sn-Glycero-3-phosphoethanolamine + Octadecenoate (n-C18:1) in the periplasm. Lysophospholipase L1 (2-acylglycerophosphoethanolamine, n-C18:1) (periplasm), encoded by tesA.
- 1-Acyl-sn-glycero-3-phosphoglycerol (n-C12:0) + H2O -> Dodecanoate (n-C12:0) + H+ + Glycerophosphoglycerol in the periplasm. Lysophospholipase L1 (2-acylglycerophosphoglycerol, n-C12:0) (periplasm), encoded by tesA.
- H2O + Glycerophosphoglycerol -> Glycerol + Glycerol 3-phosphate + H+ in the periplasm. Glycerophosphodiester phosphodiesterase (Glycerophosphoglycerol) (EC 3.1.4.46), encoded by glpQ.
- 2 Phosphatidylglycerol (didodecanoyl, n-C12:0) <-> Cardiolipin (tetradodecanoyl, n-C12:0) + Glycerol in the periplasm. Cardiolipin synthase (periplasmic, n-C12:0), encoded by clsB or clsA.
- 2 Phosphatidylglycerol (ditetradecanoyl, n-C14:0) <-> Cardiolipin (tetratetradecanoyl, n-C14:0) + Glycerol in the periplasm. Cardiolipin synthase (periplasmic, n-C14:0), encoded by clsB or clsA.
- 2 Phosphatidylglycerol (ditetradec-7-enoyl, n-C14:1) <-> Cardiolipin (tetratetradec-7-enoyl, n-C14:1) + Glycerol in the periplasm. Cardiolipin synthase (periplasmic, n-C14:1), encoded by clsB or clsA.
- 2 Phosphatidylglycerol (dihexadecanoyl, n-C16:0) <-> Cardiolipin (tetrahexadecanoyl, n-C16:0) + Glycerol in the periplasm. Cardiolipin synthase (periplasmic, n-C16:0), encoded by clsB or clsA.
- 2 Phosphatidylglycerol (dihexadec-9-enoyl, n-C16:1) <-> Cardiolipin (tetrahexadec-9-enoyl, n-C16:1) + Glycerol in the periplasm. Cardiolipin synthase (periplasmic, n-C16:1), encoded by clsB or clsA.
- 2 Phosphatidylglycerol (dioctadecanoyl, n-C18:0) <-> Cardiolipin (tetraoctadecanoyl, n-C18:0) + Glycerol in the periplasm. Cardiolipin synthase (periplasmic, n-C18:0), encoded by clsB or clsA.
- 2 Phosphatidylglycerol (dioctadec-11-enoyl, n-C18:1) <-> Cardiolipin (tetraoctadec-11-enoyl, n-C18:1) + Glycerol in the periplasm. Cardiolipin synthase (periplasmic, n-C18:1), encoded by clsB or clsA.
- 1-Acyl-sn-glycero-3-phosphoglycerol (n-C14:0) + H2O -> H+ + Glycerophosphoglycerol + Tetradecanoate (n-C14:0) in the periplasm. Lysophospholipase L1 (2-acylglycerophosphoglycerol, n-C14:0) (periplasm), encoded by tesA.
- 1-Acyl-sn-glycero-3-phosphoglycerol (n-C14:1) + H2O -> H+ + Glycerophosphoglycerol + Tetradecenoate (n-C14:1) in the periplasm. Lysophospholipase L1 (2-acylglycerophosphoglycerol, n-C14:1) (periplasm), encoded by tesA.
- 1-Acyl-sn-glycero-3-phosphoglycerol (n-C16:0) + H2O -> H+ + Hexadecanoate (n-C16:0) + Glycerophosphoglycerol in the periplasm. Lysophospholipase L1 (2-acylglycerophosphoglycerol, n-C16:0) (periplasm), encoded by tesA.
- 1-Acyl-sn-glycero-3-phosphoglycerol (n-C16:1) + H2O -> H+ + Hexadecenoate (n-C16:1) + Glycerophosphoglycerol in the periplasm. Lysophospholipase L1 (2-acylglycerophosphoglycerol, n-C16:1) (periplasm), encoded by tesA.
- 1-Acyl-sn-glycero-3-phosphoglycerol (n-C18:0) + H2O -> H+ + Octadecanoate (n-C18:0) + Glycerophosphoglycerol in the periplasm. Lysophospholipase L1 (2-acylglycerophosphoglycerol, n-C18:0) (periplasm), encoded by tesA.
- 1-Acyl-sn-glycero-3-phosphoglycerol (n-C18:1) + H2O -> H+ + Glycerophosphoglycerol + Octadecenoate (n-C18:1) in the periplasm. Lysophospholipase L1 (2-acylglycerophosphoglycerol, n-C18:1) (periplasm), encoded by tesA.
- 2-dodecanoyl-sn-glycerol 3-phosphate + H2O -> Dodecanoate (n-C12:0) + Glycerol 3-phosphate + 2 H+ in the cytosol. Lysophospholipase L2 (2-acylglycerophosphotidate, n-C12:0) (EC 3.1.1.5), encoded by pldB.
- 2-tetradecanoyl-sn-glycerol 3-phosphate + H2O -> Glycerol 3-phosphate + 2 H+ + Tetradecanoate (n-C14:0) in the cytosol. Lysophospholipase L2 (2-acylglycerophosphotidate, n-C14:0) (EC 3.1.1.5), encoded by pldB.
- 2-tetradec-7-enoyl-sn-glycerol 3-phosphate + H2O -> Glycerol 3-phosphate + 2 H+ + Tetradecenoate (n-C14:1) in the cytosol. Lysophospholipase L2 (2-acylglycerophosphotidate, n-C14:1) (EC 3.1.1.5), encoded by pldB.
- 2-hexadecanoyl-sn-glycerol 3-phosphate + H2O -> Glycerol 3-phosphate + 2 H+ + Hexadecanoate (n-C16:0) in the cytosol. Lysophospholipase L2 (2-acylglycerophosphotidate, n-C16:0) (EC 3.1.1.5), encoded by pldB.
- 2-hexadec-9-enoyl-sn-glycerol 3-phosphate + H2O -> Glycerol 3-phosphate + 2 H+ + Hexadecenoate (n-C16:1) in the cytosol. Lysophospholipase L2 (2-acylglycerophosphotidate, n-C16:1), encoded by pldB.
- 2-octadecanoyl-sn-glycerol 3-phosphate + H2O -> Glycerol 3-phosphate + 2 H+ + Octadecanoate (n-C18:0) in the cytosol. Lysophospholipase L2 (2-acylglycerophosphotidate, n-C18:0) (EC 3.1.1.5), encoded by pldB.
- 2-octadec-11-enoyl-sn-glycerol 3-phosphate + H2O -> Glycerol 3-phosphate + Octadecenoate (n-C18:1) + 2 H+ in the cytosol. Lysophospholipase L2 (2-acylglycerophosphotidate, n-C18:1), encoded by pldB.
- 2-Acyl-sn-glycero-3-phosphoethanolamine (n-C12:0) + H2O -> Dodecanoate (n-C12:0) + Sn-Glycero-3-phosphoethanolamine + H+ in the cytosol. Lysophospholipase L2 (2-acylglycerophosphoethanolamine, n-C12:0), encoded by pldB.
- 2-Acyl-sn-glycero-3-phosphoethanolamine (n-C14:0) + H2O -> Sn-Glycero-3-phosphoethanolamine + H+ + Tetradecanoate (n-C14:0) in the cytosol. Lysophospholipase L2 (2-acylglycerophosphoethanolamine, n-C14:0), encoded by pldB.
- 2-Acyl-sn-glycero-3-phosphoethanolamine (n-C14:1) + H2O -> Sn-Glycero-3-phosphoethanolamine + H+ + Tetradecenoate (n-C14:1) in the cytosol. Lysophospholipase L2 (2-acylglycerophosphoethanolamine, n-C14:1), encoded by pldB.
- H2O + 1,2-didodecanoyl-sn-glycerol 3-phosphate -> 1,2-Diacyl-sn-glycerol (didodecanoyl, n-C12:0) + Phosphate in the cytosol. Phosphatidate phosphatase (n-C12:0), encoded by pgpB.
- H2O + 1,2-didodecanoyl-sn-glycerol 3-phosphate -> 1,2-Diacyl-sn-glycerol (didodecanoyl, n-C12:0) + Phosphate in the periplasm. Phosphatidate phosphatase (periplasmic, n-C12:0), encoded by pgpB.
- H2O + 1,2-ditetradecanoyl-sn-glycerol 3-phosphate -> 1,2-Diacyl-sn-glycerol (ditetradecanoyl, n-C14:0) + Phosphate in the cytosol. Phosphatidate phosphatase (n-C14:0), encoded by pgpB.
- H2O + 1,2-ditetradecanoyl-sn-glycerol 3-phosphate -> 1,2-Diacyl-sn-glycerol (ditetradecanoyl, n-C14:0) + Phosphate in the periplasm. Phosphatidate phosphatase (periplasmic, n-C14:0), encoded by pgpB.
- 2-Acyl-sn-glycero-3-phosphoethanolamine (n-C16:0) + H2O -> Sn-Glycero-3-phosphoethanolamine + H+ + Hexadecanoate (n-C16:0) in the cytosol. Lysophospholipase L2 (2-acylglycerophosphoethanolamine, n-C16:0) (EC 3.1.1.5), encoded by pldB.
- H2O + 1,2-ditetradec-7-enoyl-sn-glycerol 3-phosphate -> 1,2-Diacyl-sn-glycerol (ditetradec-7-enoyl, n-C14:1) + Phosphate in the cytosol. Phosphatidate phosphatase (n-C14:1), encoded by pgpB.
- H2O + 1,2-ditetradec-7-enoyl-sn-glycerol 3-phosphate -> 1,2-Diacyl-sn-glycerol (ditetradec-7-enoyl, n-C14:1) + Phosphate in the periplasm. Phosphatidate phosphatase (periplasmic, n-C14:1), encoded by pgpB.
- 2-Acyl-sn-glycero-3-phosphoethanolamine (n-C16:1) + H2O -> Sn-Glycero-3-phosphoethanolamine + H+ + Hexadecenoate (n-C16:1) in the cytosol. Lysophospholipase L2 (2-acylglycerophosphoethanolamine, n-C16:1), encoded by pldB.
- H2O + 1,2-dihexadecanoyl-sn-glycerol 3-phosphate -> 1,2-Diacyl-sn-glycerol (dihexadecanoyl, n-C16:0) + Phosphate in the periplasm. Phosphatidate phosphatase (periplasmic, n-C16:0) (EC 3.1.3.4), encoded by pgpB.
- 2-Acyl-sn-glycero-3-phosphoethanolamine (n-C18:0) + H2O -> Sn-Glycero-3-phosphoethanolamine + H+ + Octadecanoate (n-C18:0) in the cytosol. Lysophospholipase L2 (2-acylglycerophosphoethanolamine, n-C18:0) (EC 3.1.1.5), encoded by pldB.
- H2O + 1,2-dihexadec-9-enoyl-sn-glycerol 3-phosphate -> 1,2-Diacyl-sn-glycerol (dihexadec-9-enoyl, n-C16:1) + Phosphate in the periplasm. Phosphatidate phosphatase (periplasmic, n-C16:1), encoded by pgpB.
- H2O + 1,2-dioctadecanoyl-sn-glycerol 3-phosphate -> 1,2-Diacyl-sn-glycerol (dioctadecanoyl, n-C18:0) + Phosphate in the cytosol. Phosphatidate phosphatase (n-C18:0), encoded by pgpB.
- H2O + 1,2-dioctadecanoyl-sn-glycerol 3-phosphate -> 1,2-Diacyl-sn-glycerol (dioctadecanoyl, n-C18:0) + Phosphate in the periplasm. Phosphatidate phosphatase (periplasmic, n-C18:0), encoded by pgpB.
- H2O + 1,2-dioctadec-11-enoyl-sn-glycerol 3-phosphate -> 1,2-Diacyl-sn-glycerol (dioctadec-11-enoyl, n-C18:1) + Phosphate in the periplasm. Phosphatidate phosphatase (periplasmic, n-C18:1), encoded by pgpB.
- 2-Acyl-sn-glycero-3-phosphoethanolamine (n-C18:1) + H2O -> Sn-Glycero-3-phosphoethanolamine + Octadecenoate (n-C18:1) + H+ in the cytosol. Lysophospholipase L2 (2-acylglycerophosphoethanolamine, n-C18:1), encoded by pldB.
- 2-Acyl-sn-glycero-3-phosphoglycerol (n-C12:0) + H2O -> Dodecanoate (n-C12:0) + Glycerophosphoglycerol + H+ in the cytosol. Lysophospholipase L2 (2-acylglycerophosphoglycerol, n-C12:0), encoded by pldB.
- 2-Acyl-sn-glycero-3-phosphoglycerol (n-C14:0) + H2O -> Glycerophosphoglycerol + H+ + Tetradecanoate (n-C14:0) in the cytosol. Lysophospholipase L2 (2-acylglycerophosphoglycerol, n-C14:0), encoded by pldB.
- 2-Acyl-sn-glycero-3-phosphoglycerol (n-C14:1) + H2O -> Glycerophosphoglycerol + H+ + Tetradecenoate (n-C14:1) in the cytosol. Lysophospholipase L2 (2-acylglycerophosphoglycerol, n-C14:1), encoded by pldB.
- 2-Acyl-sn-glycero-3-phosphoglycerol (n-C16:0) + H2O -> Glycerophosphoglycerol + H+ + Hexadecanoate (n-C16:0) in the cytosol. Lysophospholipase L2 (2-acylglycerophosphoglycerol, n-C16:0), encoded by pldB.
- 2-Acyl-sn-glycero-3-phosphoglycerol (n-C16:1) + H2O -> Glycerophosphoglycerol + H+ + Hexadecenoate (n-C16:1) in the cytosol. Lysophospholipase L2 (2-acylglycerophosphoglycerol, n-C16:1), encoded by pldB.
- 2-Acyl-sn-glycero-3-phosphoglycerol (n-C18:0) + H2O -> Glycerophosphoglycerol + H+ + Octadecanoate (n-C18:0) in the cytosol. Lysophospholipase L2 (2-acylglycerophosphoglycerol, n-C18:0), encoded by pldB.
- 2-Acyl-sn-glycero-3-phosphoglycerol (n-C18:1) + H2O -> Glycerophosphoglycerol + Octadecenoate (n-C18:1) + H+ in the cytosol. Lysophospholipase L2 (2-acylglycerophosphoglycerol, n-C18:1), encoded by pldB.
- H2O + Phosphatidylglycerophosphate (didodecanoyl, n-C12:0) -> Phosphatidylglycerol (didodecanoyl, n-C12:0) + Phosphate in the periplasm. Phosphatidylglycerol phosphate phosphatase (periplasm, n-C14:0) (EC 3.1.3.27), encoded by pgpA or pgpB.
- H2O + Phosphatidylglycerophosphate (ditetradecanoyl, n-C14:0) -> Phosphatidylglycerol (ditetradecanoyl, n-C14:0) + Phosphate in the periplasm. Phosphatidylglycerol phosphate phosphatase (periplasm, n-C14:0), encoded by pgpA or pgpB.
- H2O + Phosphatidylglycerophosphate (ditetradec-7-enoyl, n-C14:1) -> Phosphatidylglycerol (ditetradec-7-enoyl, n-C14:1) + Phosphate in the periplasm. Phosphatidylglycerol phosphate phosphatase (periplasm, n-C14:1), encoded by pgpA or pgpB.
- H2O + Phosphatidylglycerophosphate (dihexadecanoyl, n-C16:0) -> Phosphatidylglycerol (dihexadecanoyl, n-C16:0) + Phosphate in the periplasm. Phosphatidylglycerol phosphate phosphatase (periplasm, n-C16:0) (EC 3.1.3.27), encoded by pgpA or pgpB.
- H2O + Phosphatidylglycerophosphate (dihexadec-9-enoyl, n-C16:1) -> Phosphatidylglycerol (dihexadec-9-enoyl, n-C16:1) + Phosphate in the periplasm. Phosphatidylglycerol phosphate phosphatase (periplasm, n-C16:1) (EC 3.1.3.27), encoded by pgpA or pgpB.
- H2O + Phosphatidylglycerophosphate (dioctadecanoyl, n-C18:0) -> Phosphatidylglycerol (dioctadecanoyl, n-C18:0) + Phosphate in the periplasm. Phosphatidylglycerol phosphate phosphatase (periplasm, n-C18:0) (EC 3.1.3.27), encoded by pgpA or pgpB.
- H2O + Phosphatidylglycerophosphate (dioctadec-11-enoyl, n-C18:1) -> Phosphatidylglycerol (dioctadec-11-enoyl, n-C18:1) + Phosphate in the periplasm. Phosphatidylglycerol phosphate phosphatase (periplasm, n-C18:1) (EC 3.1.3.27), encoded by pgpA or pgpB.

Genes: plsC, gldA, plsY, cfa, clsB, clsA, yccX, cdsA, acpP, plsB, ugpQ, glpQ, tesA, pldB, pgpB, pgpA, pgsA, psd, pssA